One subsystem of AGORA2 Staphylococcus aureus subsp aureus Mu3, a genome-scale metabolic model of Staphylococcus aureus subsp aureus Mu3, version 2.01: 21 reactions and 21 genes.

- Citrate <-> cis-Aconitate + H2O in the cytosol. aconitase (half-reaction A, Citrate hydro-lyase) (EC 4.2.1.3), encoded by unknown gene and SAHV_RS07140.
- cis-Aconitate + H2O <-> Isocitrate in the cytosol. aconitase (half-reaction B, Isocitrate hydro-lyase) (EC 4.2.1.3), encoded by unknown gene and SAHV_RS07140.
- Isocitrate + NAD+ -> 2-Oxoglutarate + CO2 + NADH in the cytosol. isocitrate dehydrogenase NAD irreversible, no gene assigned.
- CO2 + Reduced ferredoxin + Succinyl-CoA <-> 2-Oxoglutarate + CoA + Oxidized ferredoxin + H+ in the cytosol. 2-oxoglutarate synthase (rev) (EC 1.2.7.3), encoded by SAHV_RS06805 or SAHV_RS06810.
- 2-Oxoglutarate + H+ + Thiamine diphosphate -> 3-Carboxy-1-hydroxypropyl-ThPP + CO2 in the cytosol. 2-oxoglutarate dehydrogenase (EC 1.2.4.2), encoded by 418127.6.1433_12.peg or 418127.6.1434_11.peg.
- 3-Carboxy-1-hydroxypropyl-ThPP + lipoamide <-> S-Succinyldihydrolipoamide + Thiamine diphosphate in the cytosol. 3-Carboxy-1-hydroxypropyl-ThPP:lipoamide (EC 1.2.4.2), encoded by 418127.6.1433_12.peg or 418127.6.1434_11.peg.
- Isocitrate + NADP+ -> 2-Oxoglutarate + CO2 + NADPH in the cytosol. Isocitrate Dehydrogenase (NADP) (EC 1.1.1.42), encoded by 418127.6.1726_7.peg.
- Citrate + CoA + H+ <-> Acetyl-CoA + H2O + Oxaloacetate in the cytosol. Oxaloacetate synthase, reversible (EC 2.3.3.1, 2.3.3.3, 4.1.3.7), encoded by 418127.6.1727.peg.
- L-malate + NAD+ <-> H+ + NADH + Oxaloacetate in the cytosol. Malate Dehydrogenase (EC 1.1.1.299, 1.1.1.37), encoded by 418127.6.243_38.peg.
- ATP + Oxaloacetate -> ADP + CO2 + Phosphoenolpyruvate in the cytosol. phosphoenolpyruvate carboxykinase (EC 4.1.1.49), encoded by 418127.6.1823_20.peg.
- FADH2 + Ubiquinone-8 <-> FAD + Ubiquinol-8 in the cytosol. succinate dehyrdogenase (EC 1.3.99.1), encoded by (SAHV_RS06050 and SAHV_RS06055) or SAHV_RS06045.
- Fumarate + Ubiquinol-8 -> Ubiquinone-8 + Succinate in the cytosol. fumarate reductase (EC 1.3.99.1), no gene assigned.
- FAD + Succinate <-> FADH2 + Fumarate in the cytosol. succinate dehydrogenase (EC 1.3.5.2), encoded by SAHV_RS06050 and SAHV_RS06045 and SAHV_RS06055.
- Fumarate + H2O <-> L-malate in the cytosol. Fumarase (EC 4.2.1.2), encoded by 418127.6.1887_36.peg.
- FAD + L-malate -> FADH2 + Oxaloacetate in the cytosol. (S)-Malate:FAD oxidoreductase, irreversible, encoded by SAHV_RS12750 or SAHV_RS14075.
- L-malate + Ubiquinone-8 -> Oxaloacetate + Ubiquinol-8 in the cytosol. Malate dehydrogenase (ubiquinone 8 as acceptor) (EC 1.1.5.4), encoded by 418127.6.2413_40.peg.
- L-malate + Menaquinone 8 -> Menaquinol 8 + Oxaloacetate in the cytosol. Malate dehydrogenase (menaquinone 8 as acceptor) (EC 1.1.5.4), encoded by 418127.6.2413_40.peg.
- Ubiquinone-8 + Succinate -> Fumarate + Ubiquinol-8 in the cytosol. succinate dehydrogenase (irreversible) (EC 1.3.5.2), encoded by 418127.6.1157_32.peg or 418127.6.1158_27.peg or 418127.6.1159_28.peg.
- Menaquinone 8 + Succinate -> Fumarate + Menaquinol 8 in the cytosol. succinate dehydrogenase (irreversible) (menaquinone8), encoded by 418127.6.1157_32.peg or 418127.6.1158_27.peg or 418127.6.1159_28.peg.
- ATP + CoA + Succinate <-> ADP + phosphate + Succinyl-CoA in the cytosol. succinyl-CoA synthetase (ADP-forming) (EC 6.2.1.5), encoded by 418127.6.1259_21.peg or 418127.6.1260_20.peg.
- dihydrolipoamide + Succinyl-CoA -> S-Succinyldihydrolipoamide + CoA in the cytosol. succinyl-CoA:enzyme N6-(dihydrolipoyl)lysine S-succinyltransferase, irreversible, encoded by 418127.6.1433_12.peg or 418127.6.1434_11.peg.

Genes: 418127.6.1433_12.peg, 418127.6.1434_11.peg, SAHV_RS07140, 418127.6.1887_36.peg, 418127.6.1726_7.peg, SAHV_RS12750, SAHV_RS14075, 418127.6.243_38.peg, 418127.6.2413_40.peg, 418127.6.1727.peg, SAHV_RS06805, SAHV_RS06810, 418127.6.1823_20.peg, SAHV_RS06050, SAHV_RS06045, SAHV_RS06055, 418127.6.1157_32.peg, 418127.6.1158_27.peg, 418127.6.1159_28.peg, 418127.6.1259_21.peg, 418127.6.1260_20.peg

Subsystem: Citric acid cycle